One subsystem of 479437.5 (emmamglass/PATHGENN), a genome-scale metabolic model of Eggerthella lenta DSM 2243: 46 reactions and 45 genes.
The model file names no subsystems; reactions are grouped by the subsystem or pathway that their identifiers have in BiGG, VMH, KEGG or MetaCyc, so a group may be only a fragment of its pathway.
The model names genes by KEGG entries, such as ele:Elen_1333. These are probably homologs, not this organism's own genes.

- CMP + ATP + H+ ⇌ ADP + CDP in the cytosol. Cytidylate Kinase (EC 2.7.4.14, 2.7.4.25), encoded by ele:Elen_1333 or ele:Elen_0106.
- CDP + trdrd ⇌ dCDP + H2O + trdox in the cytosol. 2'-Deoxycytidine diphosphate:oxidized-thioredoxin 2'-oxidoreductase (EC 1.17.4.1), encoded by ele:Elen_2289 or ele:Elen_2288 or saf:SULAZ_0115 or mtp:Mthe_1314.
- dCMP + ATP + H+ ⇌ ADP + dCDP in the cytosol. Cytidylate Kinase (EC 2.7.4.14, 2.7.4.25), encoded by ele:Elen_1333 or ele:Elen_0106.
- ATP + dCDP ⇌ dCTP + ADP in the cytosol. Dcdp Phosphotransferase (EC 2.7.4.6), encoded by ele:Elen_1252.
- H2O + H+ + dCTP ⇌ NH3 + dUTP in the cytosol. Dctp Deaminase (EC 3.5.4.13), encoded by ele:Elen_1249.
- dUTP + H2O → dUMP + PPi + 2 H+ in the cytosol. Dutp Pyrophosphatase (EC 3.6.1.19, 3.6.1.23), encoded by ele:Elen_1954 or ele:Elen_1607.
- ATP + H+ + dUMP ⇌ ADP + dUDP in the cytosol. ATP:dUMP phosphotransferase (EC 2.7.4.4, 2.7.4.9), encoded by ele:Elen_1145 or fal:FRAAL6580 or mmar:MODMU_0688.
- UDP + trdrd ⇌ dUDP + trdox + H2O in the cytosol. 2'-Deoxyuridine 5'-diphosphate:oxidized-thioredoxin (EC 1.17.4.1), encoded by ele:Elen_2289 or ele:Elen_2288 or saf:SULAZ_0115 or mtp:Mthe_1314.
- ATP + dUDP ⇌ ADP + dUTP in the cytosol. Dudp Phosphotransferase (EC 2.7.4.6), encoded by ele:Elen_1252.
- NADPH + H+ + trdox ⇌ NADP + trdrd in the cytosol. Thioredoxin Reductase (Nadph) (EC 1.6.4.5, 1.8.1.9), encoded by alm:AO498_15540 or cpau:EHF44_24830 or ele:Elen_1892 or tsm:ASU32_13775.
- H2O + dUMP → Phosphate + Deoxyuridine in the cytosol. 5'-Nucleotidase (Dump) (EC 3.1.3.5), encoded by bih:BIP78_1623 or emt:CPZ25_014430 or elm:ELI_2095 or ele:Elen_0193.
- Deoxyuridine + Phosphate ⇌ Uracil + deoxyribose-1-phosphate in the cytosol. deoxyuridine:orthophosphate 2-deoxy-D-ribosyltransferase (EC 2.4.2.1, 2.4.2.23, 2.4.2.3), encoded by ele:Elen_1889.
- Uracil + PRPP → PPi + H+ + UMP in the cytosol. UMP diphosphorylase (EC 2.4.2.9), encoded by ele:Elen_1675 or ele:Elen_1036.
- UMP + ATP + H+ ⇌ ADP + UDP in the cytosol. Ump Kinase (EC 2.7.4.14, 2.7.4.22, 2.7.4.4), encoded by ele:Elen_1333 or ele:Elen_0106 or ele:Elen_2473.
- H2O + UMP → Uridine + Phosphate in the cytosol. Rxnqt-4150 (EC 3.1.3.5), encoded by bih:BIP78_1623 or emt:CPZ25_014430 or elm:ELI_2095 or ele:Elen_0193.
- H2O + H+ + Cytidine ⇌ NH3 + Uridine in the cytosol. Cytidine Deaminase (EC 3.5.4.5), encoded by dau:Daud_2046.
- H2O + H+ + Deoxycytidine ⇌ NH3 + Deoxyuridine in the cytosol. Deoxycytidine aminohydrolase (EC 3.5.4.14, 3.5.4.5), encoded by dau:Daud_2046.
- 5-10-Methylenetetrahydrofolate + dUMP + FADH2 ⇌ FAD + Tetrahydrofolate + dTMP in the cytosol. 5,10-Methylenetetrahydrofolate,Nadph:Dump C-Methyltransferase (EC 2.1.1.148), encoded by ele:Elen_1128.
- dTMP + ATP + H+ ⇌ dTDP + ADP in the cytosol. Thymidylate Kinase (EC 2.7.4.12, 2.7.4.13, 2.7.4.9), encoded by ele:Elen_1145 or fal:FRAAL6580 or mmar:MODMU_0688.
- ATP + dTDP ⇌ ADP + TTP in the cytosol. Dtdp Phosphotransferase (EC 2.7.4.6), encoded by ele:Elen_1252.
- H2O + dTMP → Thymidine + Phosphate in the cytosol. 5'-nucleotidase (dTMP) (EC 3.1.3.35, 3.1.3.5), encoded by bih:BIP78_1623 or emt:CPZ25_014430 or elm:ELI_2095 or ele:Elen_0193.
- H2O + H+ + dCMP ⇌ NH3 + dUMP in the cytosol. Dcmp Aminohydrolase (EC 3.5.4.12), encoded by ele:Elen_1037.
- ATP + CDP ⇌ ADP + CTP in the cytosol. ATP:CDP phosphotransferase (EC 2.7.4.6), encoded by ele:Elen_1252.
- CTP + H2O → PPi + CMP + 2 H+ in the cytosol. Ctp Diphosphohydrolase (Diphosphate-Forming) (EC 3.6.1.-, 3.6.1.65, 3.6.1.8), encoded by roo:G5S37_30000.
- H2O + CTP + H+ ⇌ NH3 + UTP in the cytosol. CTP aminohydrolase (EC 3.5.4.13), encoded by ele:Elen_1249.
- UTP + H2O → PPi + 2 H+ + UMP in the cytosol. Uridine triphosphate pyrophosphohydrolase (EC 3.6.1.19, 3.6.1.8), encoded by roo:G5S37_30000.
- ATP + UDP ⇌ ADP + UTP in the cytosol. ATP:UDP phosphotransferase (EC 2.7.4.6), encoded by ele:Elen_1252.
- H2O + ATP + L-Glutamine + UTP → ADP + Phosphate + L-Glutamate + CTP + 2 H+ in the cytosol. CTP synthase (EC 6.3.4.2), encoded by ele:Elen_2106.
- ATP + NH3 + UTP → ADP + Phosphate + CTP + 2 H+ in the cytosol. Utp:Ammonia Ligase (Adp-Forming) (EC 6.3.4.2), encoded by ele:Elen_2106.
- H2O + UDP-glucose → Glucose-1-phosphate + 2 H+ + UMP in the cytosol. Udpglucose Pyrophosphohydrolase (EC 3.6.1.45, 3.6.1.8, 3.6.1.9), encoded by roo:G5S37_30000.
- H2O + dCMP → Deoxycytidine + Phosphate in the cytosol. 5'-Nucleotidase (Dcmp) (EC 3.1.3.-, 3.1.3.5), encoded by bih:BIP78_1623 or emt:CPZ25_014430 or elm:ELI_2095 or ele:Elen_0193.
- H2O + CMP → Cytidine + Phosphate in the cytosol. Cytidine-5'-Monophosphate Phosphohydrolase (EC 3.1.3.5, 3.1.3.91), encoded by bih:BIP78_1623 or emt:CPZ25_014430 or elm:ELI_2095 or ele:Elen_0193.
- 2'-Deoxy-5-hydroxymethylcytidine-5'-diphosphate + ATP ⇌ 2'-Deoxy-5-hydroxymethylcytidine-5'-triphosphate + ADP in the cytosol. Atp:2'-Deoxy-5-Hydroxymethylcytidine-5'-Diphosphate Phosphotransferase (EC 2.7.4.6), encoded by ele:Elen_1252.
- H2O + 2 ATP + L-Glutamine + H2CO3 → 2 ADP + Phosphate + L-Glutamate + 2 H+ + Carbamoylphosphate in the cytosol. CARBPSYN-RXN (EC 6.3.5.5), encoded by ctc:CTC_01706 or ele:Elen_1670 or ddn:DND132_2441 or haxi:HAALTHF_04080n or ele:Elen_1671.
- L-Aspartate + Carbamoylphosphate → N-Carbamoyl-L-aspartate + Phosphate + H+ in the cytosol. ASPCARBTRANS-RXN (EC 2.1.3.2), encoded by ele:Elen_1674.
- H+ + N-Carbamoyl-L-aspartate ⇌ H2O + S-Dihydroorotate in the cytosol. Dihydroorotase (EC 3.5.2.3), encoded by ele:Elen_1673.
- S-Dihydroorotate + NAD ⇌ Orotate + NADH + H+ in the cytosol. (S)-Dihydroorotate:Nad+ Oxidoreductase (EC 1.3.1.14, 1.3.3.2), encoded by ele:Elen_1663 or tao:THIAE_01490.
- Orotidylic acid + PPi + H+ ⇌ PRPP + Orotate in the cytosol. OPRT (EC 2.4.2.10), encoded by ele:Elen_0287.
- UppppU + H2O → UTP + H+ + UMP in the cytosol. P1,P4-Bis(5'-Uridyl)-Tetraphosphate Uridylohydrolase (EC 3.6.1.17), encoded by mbg:BN140_2478.
- (2Z)-3-(carbamoylamino)prop-2-eneperoxoic acid + H2O ⇌ (2Z)-3-aminoprop-2-eneperoxoic acid + H+ + Carbamate in the cytosol. (Z)-3-ureidoacrylate-peracid amidohydrolase (EC 3.5.1.-, 3.5.1.110), encoded by sen:SACE_1113.
- (2Z)-3-(carbamoylamino)prop-2-enoate + H2O → (2Z)-3-aminoprop-2-enoate + H+ + Carbamate in the cytosol. Ureidoacrylate Amidohydrolase (EC 3.5.1.110), encoded by sen:SACE_1113.
- 5-Methylcytosine + H2O + H+ ⇌ Thymine + NH3 in the cytosol. 5-Methylcytosine aminohydrolase (EC 3.5.4.1), encoded by loki:Lokiarch_40350.
- Cytosine + H2O + H+ → NH3 + Uracil in the cytosol. Cytosine aminohydrolase (EC 3.5.4.1), encoded by loki:Lokiarch_40350.
- 3-Ureidopropanoate + H2O + 2 H+ → CO2 + NH3 + beta-Alanine in the cytosol. Beta-ureidopropionase (EC 3.5.1.6), encoded by ele:Elen_3063.
- 3-Ureidoisobutyrate + H2O + 2 H+ → L-3-Amino-isobutyrate + CO2 + NH3 in the cytosol. 3-Ureidoisobutyrate amidohydrolase (EC 3.5.1.6), encoded by ele:Elen_3063.
- H+ + Orotidylic acid → CO2 + UMP in the cytosol. ODCase (EC 4.1.1.23), encoded by ele:Elen_1662.

Subsystem: Pyrimidine metabolism